Enterobacter-Hormaechei (paromita98/RECONSTRUCTION-OF-GENOME-SCALE-METABOLIC-MODEL): 8-amino-7-oxononanoate biosynthesis IV
Organism: Enterobacter hormaechei
40 reactions and 7 genes.

1. 6-Carboxyhexanoyl-CoA:L-alanine C-carboxyhexanoyltransferase (decarboxylating) (rxn02297_c0), EC 2.3.1.47
   H+ + L-Alanine + Pimeloyl-CoA → CO2 + CoA + 8-Amino-7-oxononanoate  (cytosol)
   Genes: NZ_CP035385_1_1374219_1375361 or NZ_CP035385_1_147260_148369

2. Dodecanoyl-[acyl-carrier protein]:malonyl-CoA C-acyltransferase(decarboxylating, oxoacyl- and enoyl-reducing) (rxn05324_c0), EC 1.3.1.9
   H+ + NADH + (2E)-Dodecenoyl-[acp] → NAD + Dodecanoyl-ACP  (cytosol)
   Genes: NZ_CP035385_1_2596320_2597096 or NZ_CP035385_1_2785004_2783322

3. (3R)-3-Hydroxybutanoyl-[acyl-carrier-protein] hydro-lyase (rxn05329_c0), EC 4.2.1.59, 4.2.1.58, 4.2.1.60, 4.2.1.61
   (R)-3-Hydroxybutanoyl-[acyl-carrier protein] → H2O + But-2-enoyl-[acyl-carrier protein]  (cytosol)
   Genes: NZ_CP035385_1_1605070_1604555 or NZ_CP035385_1_828106_828558

4. Butyryl-[acyl-carrier protein]:malonyl-CoA C-acyltransferase(decarboxylating, oxoacyl- and enoyl-reducing) (rxn05322_c0), EC 1.3.1.9
   H+ + NADH + But-2-enoyl-[acyl-carrier protein] → NAD + Butyryl-ACP  (cytosol)
   Genes: NZ_CP035385_1_2596320_2597096 or NZ_CP035385_1_2785004_2783322

5. 3-hydroxyacyl-[acyl-carrier-protein] dehydratase (n-C4:0) (rxn07981_c0), EC 4.2.1.59, 4.2.1.58, 4.2.1.60, 4.2.1.61
   (R)-3-Hydroxyacyl-[acyl-carrier protein] ⇌ H2O + But-2-enoyl-[acyl-carrier protein]  (cytosol)
   Genes: NZ_CP035385_1_1605070_1604555 or NZ_CP035385_1_828106_828558

6. (3R)-3-Hydroxybutanoyl-[acyl-carrier-protein] hydro-lyase (rxn05330_c0), EC 4.2.1.59, 4.2.1.58, 4.2.1.60, 4.2.1.61
   D-3-Hydroxyhexanoyl-[acp] ⇌ H2O + (2E)-Hexenoyl-[acp]  (cytosol)
   Genes: NZ_CP035385_1_1605070_1604555 or NZ_CP035385_1_2785004_2783322 or NZ_CP035385_1_828106_828558

7. Hexanoyl-[acyl-carrier protein]:malonyl-CoA C-acyltransferase(decarboxylating, oxoacyl- and enoyl-reducing) (rxn05326_c0), EC 1.3.1.9
   H+ + NADH + (2E)-Hexenoyl-[acp] → NAD + Hexanoyl-ACP  (cytosol)
   Genes: NZ_CP035385_1_2596320_2597096 or NZ_CP035385_1_2785004_2783322

8. (3R)-3-Hydroxypalmitoyl-[acyl-carrier-protein] hydro-lyase (rxn05332_c0), EC 4.2.1.59, 4.2.1.58, 4.2.1.60, 4.2.1.61
   R-3-hydroxypalmitoyl-acyl-carrierprotein- ⇌ H2O + (2E)-Hexadecenoyl-[acp]  (cytosol)
   Genes: NZ_CP035385_1_1605070_1604555 or NZ_CP035385_1_2785004_2783322 or NZ_CP035385_1_828106_828558

9. Hexadecanoyl-[acyl-carrier protein]:malonyl-CoA C-acyltransferase(decarboxylating, oxoacyl- and enoyl-reducing) (rxn05328_c0), EC 1.3.1.9
   H+ + NADH + (2E)-Hexadecenoyl-[acp] → NAD + hexadecanoyl-acp  (cytosol)
   Genes: NZ_CP035385_1_2596320_2597096 or NZ_CP035385_1_2785004_2783322

10. trans hexadecenoyl-[acp] reductase (rxn08392_c0), EC 1.3.1.9
   H+ + NADH + (2E)-Hexadecenoyl-[acp] → NAD + Palmitoyl-ACP  (cytosol)
   Genes: NZ_CP035385_1_2596320_2597096

11. (3R)-3-Hydroxybutanoyl-[acyl-carrier-protein] hydro-lyase (rxn05334_c0), EC 4.2.1.59, 4.2.1.58, 4.2.1.60, 4.2.1.61
   (R)-3-Hydroxyoctanoyl-[acyl-carrier protein] → H2O + (2E)-Octenoyl-[acp]  (cytosol)
   Genes: NZ_CP035385_1_1605070_1604555 or NZ_CP035385_1_2785004_2783322 or NZ_CP035385_1_828106_828558

12. Octanoyl-[acyl-carrier protein]:malonyl-CoA C-acyltransferase(decarboxylating, oxoacyl- and enoyl-reducing) (rxn05325_c0), EC 1.3.1.9
   H+ + NADH + (2E)-Octenoyl-[acp] → NAD + Octanoyl-ACP  (cytosol)
   Genes: NZ_CP035385_1_2596320_2597096 or NZ_CP035385_1_2785004_2783322

13. (3R)-3-Hydroxypalmitoyl-[acyl-carrier-protein] hydro-lyase (rxn05335_c0), EC 4.2.1.59, 4.2.1.58, 4.2.1.60, 4.2.1.61
   HMA ⇌ H2O + (2E)-Tetradecenoyl-[acp]  (cytosol)
   Genes: NZ_CP035385_1_1605070_1604555 or NZ_CP035385_1_2785004_2783322 or NZ_CP035385_1_828106_828558

14. Tetradecanoyl-[acyl-carrier protein]:malonyl-CoA C-acyltransferase(decarboxylating, oxoacyl- and enoyl-reducing) (rxn05323_c0), EC 1.3.1.9
   H+ + NADH + (2E)-Tetradecenoyl-[acp] → NAD + Myristoyl-ACP  (cytosol)
   Genes: NZ_CP035385_1_2596320_2597096 or NZ_CP035385_1_2785004_2783322

15. (3R)-3-Hydroxypalmitoyl-[acyl-carrier-protein]:NADP+ oxidoreductase (rxn05336_c0), EC 1.1.1.100
   NADP + R-3-hydroxypalmitoyl-acyl-carrierprotein- ⇌ H+ + NADPH + 3-oxohexadecanoyl-acp  (cytosol)
   Genes: NZ_CP035385_1_1711628_1712359 or NZ_CP035385_1_2785004_2783322

16. (3R)-3-Hydroxyhexanoyl-[acyl-carrier-protein]:NADP+ oxidoreductase (rxn05337_c0), EC 1.1.1.100
   NADP + D-3-Hydroxyhexanoyl-[acp] ⇌ H+ + NADPH + 3-Oxohexanoyl-[acp]  (cytosol)
   Genes: NZ_CP035385_1_1711628_1712359 or NZ_CP035385_1_2785004_2783322

17. (3R)-3-Hydroxydecanoyl-[acyl-carrier-protein]:NADP+ oxidoreductase (rxn05338_c0), EC 1.1.1.100
   H+ + NADPH + 3-oxodecanoyl-acp → NADP + (R)-3-Hydroxydecanoyl-[acyl-carrier protein]  (cytosol)
   Genes: NZ_CP035385_1_1711628_1712359 or NZ_CP035385_1_2785004_2783322

18. (3R)-3-Hydroxybutanoyl-[acyl-carrier-protein] hydro-lyase (rxn05333_c0), EC 4.2.1.59, 4.2.1.58, 4.2.1.60, 4.2.1.61
   (R)-3-Hydroxydecanoyl-[acyl-carrier protein] ⇌ H2O + (2E)-Decenoyl-[acp]  (cytosol)
   Genes: NZ_CP035385_1_1605070_1604555 or NZ_CP035385_1_2785004_2783322 or NZ_CP035385_1_828106_828558

19. Decanoyl-[acyl-carrier protein]:malonyl-CoA C-acyltransferase(decarboxylating, oxoacyl- and enoyl-reducing) (rxn05327_c0), EC 1.3.1.9
   H+ + NADH + (2E)-Decenoyl-[acp] → NAD + Decanoyl-ACP  (cytosol)
   Genes: NZ_CP035385_1_2596320_2597096 or NZ_CP035385_1_2785004_2783322

20. (3R)-3-Hydroxybutanoyl-[acyl-carrier protein]:NADP+ oxidoreductase (rxn05339_c0), EC 1.1.1.100
   NADP + (R)-3-Hydroxybutanoyl-[acyl-carrier protein] ⇌ H+ + NADPH + Acetoacetyl-ACP  (cytosol)
   Genes: NZ_CP035385_1_1711628_1712359 or NZ_CP035385_1_2785004_2783322

21. (3R)-3-Hydroxydodecanoyl-[acyl-carrier-protein]:NADP+ oxidoreductase (rxn05340_c0), EC 1.1.1.100
   NADP + D-3-Hydroxydodecanoyl-[acp] ⇌ H+ + NADPH + 3-oxododecanoyl-acp  (cytosol)
   Genes: NZ_CP035385_1_1711628_1712359 or NZ_CP035385_1_2785004_2783322

22. (3R)-3-Hydroxyoctanoyl-[acyl-carrier-protein]:NADP+ oxidoreductase (rxn05341_c0), EC 1.1.1.100
   NADP + (R)-3-Hydroxyoctanoyl-[acyl-carrier protein] ⇌ H+ + NADPH + 3-oxooctanoyl-acp  (cytosol)
   Genes: NZ_CP035385_1_1711628_1712359 or NZ_CP035385_1_2785004_2783322

23. (3R)-3-Hydroxytetradecanoyl-[acyl-carrier-protein]:NADP+ oxidoreductase (rxn05342_c0), EC 1.1.1.100
   NADP + HMA ⇌ H+ + NADPH + 3-oxotetradecanoyl-acp  (cytosol)
   Genes: NZ_CP035385_1_1711628_1712359 or NZ_CP035385_1_2785004_2783322

24. acyl-[acyl-carrier-protein]:NAD+ oxidoreductase (rxn05994_c0), EC 1.3.1.9
   H+ + NADH + trans-2,3-Dehydroacyl-[acyl-carrier protein] → NAD + Acyl-[acyl-carrier protein]  (cytosol)
   Genes: NZ_CP035385_1_2596320_2597096

25. (3R)-3-Hydroxypalmitoyl-[acyl-carrier protein] hydro-lyase (rxn06698_c0), EC 4.2.1.59, 4.2.1.58, 4.2.1.60, 4.2.1.61
   R-3-hydroxypalmitoyl-acyl-carrierprotein- ⇌ H2O + 2-Hexadecenoyl-[acyl-carrier protein]  (cytosol)
   Genes: NZ_CP035385_1_1605070_1604555 or NZ_CP035385_1_828106_828558

26. rxn07579 (rxn07579_c0), EC 1.3.1.9
   H+ + NADH + (2E)-Octadecenoyl-[acp] → NAD + Stearoyl-[acyl-carrier protein]  (cytosol)
   Genes: NZ_CP035385_1_2596320_2597096

27. 3-oxoacyl-[acyl-carrier-protein] reductase (n-C12:1) (rxn07987_c0), EC 1.1.1.100
   H+ + NADPH + 3-oxo-cis-dodec-5-enoyl-[acyl-carrier protein] ⇌ NADP + (R)-3-hydroxy-cis-dodec-5-enoyl-[acyl-carrier protein]  (cytosol)
   Genes: NZ_CP035385_1_1711628_1712359

28. 3-hydroxyacyl-[acyl-carrier-protein] dehydratase (n-C12:1) (rxn07976_c0), EC 4.2.1.59, 4.2.1.58, 4.2.1.60, 4.2.1.61
   (R)-3-hydroxy-cis-dodec-5-enoyl-[acyl-carrier protein] → H2O + trans-3-cis-5-dodecenoyl-[acyl-carrier protein]  (cytosol)
   Genes: NZ_CP035385_1_1605070_1604555 or NZ_CP035385_1_828106_828558

29. enoyl-[acyl-carrier-protein] reductase (NADH) (n-C12:1) (rxn08386_c0), EC 1.3.1.9
   H+ + NADH + trans-3-cis-5-dodecenoyl-[acyl-carrier protein] ⇌ NAD + cis-dodec-5-enoyl-[acyl-carrier protein]  (cytosol)
   Genes: NZ_CP035385_1_2596320_2597096

30. 3-oxoacyl-[acyl-carrier-protein] reductase (n-C14:1) (rxn07989_c0), EC 1.1.1.100
   H+ + NADPH + 3-oxo-cis-myristol-7-eoyl-[acyl-carrier protein] ⇌ NADP + (R)-3-hydroxy-cis-myristol-7-eoyl-[acyl-carrier protein]  (cytosol)
   Genes: NZ_CP035385_1_1711628_1712359

31. 3-hydroxyacyl-[acyl-carrier-protein] dehydratase (n-C14:1) (rxn07977_c0), EC 4.2.1.59, 4.2.1.58, 4.2.1.60, 4.2.1.61
   (R)-3-hydroxy-cis-myristol-7-eoyl-[acyl-carrier protein] → H2O + trans-3-cis-7-myristoleoyl-[acyl-carrier protein]  (cytosol)
   Genes: NZ_CP035385_1_1605070_1604555 or NZ_CP035385_1_828106_828558

32. enoyl-[acyl-carrier-protein] reductase (NADH) (n-C14:1) (rxn08390_c0), EC 1.3.1.9
   H+ + NADH + trans-3-cis-7-myristoleoyl-[acyl-carrier protein] ⇌ NAD + Tetradecenoyl-ACP  (cytosol)
   Genes: NZ_CP035385_1_2596320_2597096

33. 3-oxoacyl-[acyl-carrier-protein] reductase (n-C16:1) (rxn07991_c0), EC 1.1.1.100
   H+ + NADPH + 3-oxo-cis-palm-9-eoyl-[acyl-carrier protein] ⇌ NADP + (R)-3-hydroxy-cis-palm-9-eoyl-[acyl-carrier protein]  (cytosol)
   Genes: NZ_CP035385_1_1711628_1712359

34. 3-hydroxyacyl-[acyl-carrier-protein] dehydratase (n-C16:1) (rxn07978_c0), EC 4.2.1.59, 4.2.1.58, 4.2.1.60, 4.2.1.61
   (R)-3-hydroxy-cis-palm-9-eoyl-[acyl-carrier protein] → H2O + trans-3-cis-9-palmitoleoyl-[acyl-carrier protein]  (cytosol)
   Genes: NZ_CP035385_1_1605070_1604555 or NZ_CP035385_1_828106_828558

35. enoyl-[acyl-carrier-protein] reductase (NADH) (n-C16:1) (rxn08394_c0), EC 1.3.1.9
   H+ + NADH + trans-3-cis-9-palmitoleoyl-[acyl-carrier protein] ⇌ NAD + Hexadecenoyl-ACP  (cytosol)
   Genes: NZ_CP035385_1_2596320_2597096

36. 3-oxoacyl-[acyl-carrier-protein] reductase (n-C18:0) (rxn07992_c0), EC 1.1.1.100
   H+ + NADPH + 3-Oxooctadecanoyl-[acyl-carrier protein] ⇌ NADP + R-3-Hydroxyoctadecanoyl-acyl-carrierprotein-  (cytosol)
   Genes: NZ_CP035385_1_1711628_1712359

37. 3-hydroxyacyl-[acyl-carrier-protein] dehydratase (n-C18:0) (rxn07979_c0), EC 4.2.1.59, 4.2.1.58, 4.2.1.60, 4.2.1.61
   R-3-Hydroxyoctadecanoyl-acyl-carrierprotein- → H2O + trans-octadec-2-enoyl-[acyl-carrier protein]  (cytosol)
   Genes: NZ_CP035385_1_1605070_1604555 or NZ_CP035385_1_828106_828558

38. 3-oxoacyl-[acyl-carrier-protein] reductase (n-C18:1) (rxn07993_c0), EC 1.1.1.100
   H+ + NADPH + 3-oxo-cis-vacc-11-enoyl-[acyl-carrier protein] ⇌ NADP + (R)-3-hydroxy-cis-vacc-11-enoyl-[acyl-carrier protein]  (cytosol)
   Genes: NZ_CP035385_1_1711628_1712359

39. 3-hydroxyacyl-[acyl-carrier-protein] dehydratase (n-C18:1) (rxn07980_c0), EC 4.2.1.59, 4.2.1.58, 4.2.1.60, 4.2.1.61
   (R)-3-hydroxy-cis-vacc-11-enoyl-[acyl-carrier protein] → H2O + trans-3-cis-11-vacceoyl-[acyl-carrier protein]  (cytosol)
   Genes: NZ_CP035385_1_1605070_1604555 or NZ_CP035385_1_828106_828558

40. enoyl-[acyl-carrier-protein] reductase (NADH) (n-C18:1) (rxn08398_c0), EC 1.3.1.9
   H+ + NADH + trans-3-cis-11-vacceoyl-[acyl-carrier protein] ⇌ NAD + Octadecenoyl-ACP  (cytosol)
   Genes: NZ_CP035385_1_2596320_2597096